Cardiolipin Biosynthesis CL(16:0/a-21:0/i-21:0/24:0) (SMP0208538)

Organism: Homo sapiens
Category: Metabolic

Description
Cardiolipin (CL) is an important component of the inner mitochondrial membrane where it constitutes about 20% of the total lipid composition. It is essential for the optimal function of numerous enzymes that are involved in mitochondrial energy metabolism (Wikipedia). Cardiolipin biosynthesis occurs mainly in the mitochondria, but there also exists an alternative synthesis route for CDP-diacylglycerol that takes place in the endoplasmic reticulum. This second route may supplement this pathway. All membrane-localized enzymes are coloured dark green in the image. First, dihydroxyacetone phosphate (or glycerone phosphate) from glycolysis is used by the cytosolic enzyme glycerol-3-phosphate dehydrogenase [NAD(+)] to synthesize sn-glycerol 3-phosphate. Second, the mitochondrial outer membrane enzyme glycerol-3-phosphate acyltransferase esterifies an acyl-group to the sn-1 position of sn-glycerol 3-phosphate to form 1-acyl-sn-glycerol 3-phosphate (lysophosphatidic acid or LPA). Third, the enzyme 1-acyl-sn-glycerol-3-phosphate acyltransferase converts LPA into phosphatidic acid (PA or 1,2-diacyl-sn-glycerol 3-phosphate) by esterifying an acyl-group to the sn-2 position of the glycerol backbone. PA is then transferred to the inner mitochondrial membrane to continue cardiolipin synthesis. Fourth, magnesium-dependent phosphatidate cytidylyltransferase catalyzes the conversion of PA into CDP-diacylglycerol. Fifth, CDP-diacylglycerol--glycerol-3-phosphate 3-phosphatidyltransferase synthesizes phosphatidylglycerophosphate (PGP). Sixth, phosphatidylglycerophosphatase and protein-tyrosine phosphatase dephosphorylates PGP to form phosphatidylglycerol (PG). Last, cardiolipin synthase catalyzes the synthesis of cardiolipin by transferring a phosphatidyl group from a second CDP-diacylglycerol to PG. It requires a divalent metal cation cofactor.

References
PMID 16678169, PMID 21173190, PMID 22409430, PMID 16460752, PMID 24549054, PMID 7772607, PMID 14702039, PMID 17974005